Path2Models BMID000000140704: Tryptophan metabolism
Organism: Mycobacterium sp. (strain MCS)
15 reactions and 74 genes.
The model assigns no subsystems; reactions are grouped by the KEGG pathway of their KEGG reaction, so a group may be only a fragment of its pathway. Arrows are two-way because the pipeline did not curate directions.

1. (S)-3-Hydroxybutanoyl-CoA hydro-lyase (MNXR1863_i), EC 4.2.1.-, 4.2.1.116, 4.2.1.17, 4.2.1.55
   H2O + crotonoyl-CoA(4-) <-> (S)-3-hydroxybutanoyl-CoA(4-)  (intracellular)
   Genes: Mmcs_0615 or Mmcs_0911 or Mmcs_0976 or Mmcs_0978 or Mmcs_1771 or Mmcs_1858 or Mmcs_2088 or Mmcs_2445 or Mmcs_3623 or Mmcs_4070 or Mmcs_4155 or Mmcs_4156 or Mmcs_4309 or Mmcs_4399 or Mmcs_4431 or Mmcs_4492 or Mmcs_4607 or Mmcs_4628 or Mmcs_4683 or Mmcs_4986 or MetaCyc_GHQ8_181_MONOMER or MetaCyc_GHQ8_1776_MONOMER or MetaCyc_GHQ8_1777_MONOMER or MetaCyc_GHQ8_1778_MONOMER or MetaCyc_GHQ8_1780_MONOMER or MetaCyc_GHQ8_1911_MONOMER or MetaCyc_GHQ8_2682_MONOMER or MetaCyc_GHQ8_2778_MONOMER or MetaCyc_GHQ8_3236_MONOMER or MetaCyc_GHQ8_3572_MONOMER or MetaCyc_GHQ8_3800_MONOMER or MetaCyc_GHQ8_3855_MONOMER or MetaCyc_GHQ8_4445_MONOMER

2. (S)-3-Hydroxybutanoyl-CoA:NAD+ oxidoreductase (MNXR2899_i), EC 1.1.1.157, 1.1.1.211, 1.1.1.35
   H(+) + NADH(2-) + acetoacetyl-CoA(4-) <-> (S)-3-hydroxybutanoyl-CoA(4-) + NAD(+)  (intracellular)
   Genes: Mmcs_4492 or Mmcs_0637

3. Indole-3-acetaldehyde:NAD+ oxidoreductase (MNXR654_i), EC 1.2.1.3
   H2O + indole-3-acetaldehyde + NAD(+) <-> 2 H(+) + NADH(2-) + indole-3-acetate  (intracellular)
   Genes: Mmcs_0090 or Mmcs_0627 or Mmcs_1270 or Mmcs_4395 or Mmcs_4578 or MetaCyc_GHQ8_632_MONOMER or MetaCyc_GHQ8_1648_MONOMER

4. Indole-3-acetamide amidohydrolase (MNXR55042_i), EC 3.5.1.4
   H2O + indole-3-acetamide <-> NH4(+) + indole-3-acetate  (intracellular)
   Genes: Mmcs_1995 or Mmcs_2705 or Mmcs_3451 or Mmcs_5150 or MetaCyc_GHQ8_2782_MONOMER or MetaCyc_GHQ8_5353_MONOMER or MetaCyc_GHQ8_1853_MONOMER or MetaCyc_GHQ8_2009_MONOMER or MetaCyc_GHQ8_2723_MONOMER or MetaCyc_GHQ8_3483_MONOMER or MetaCyc_GHQ8_5210_MONOMER

5. 3-Indoleacetonitrile aminohydrolase (MNXR3912_i), EC 3.5.5.1
   H(+) + indole-3-acetonitrile + 2 H2O <-> H(+) + NH4(+) + indole-3-acetate  (intracellular)
   Genes: MetaCyc_GHQ8_653_MONOMER

6. 5-Hydroxykynurenamine:oxygen oxidoreductase(deaminating)(flavin-containing) (MNXR280_i), EC 1.4.3.4
   H2O + 5-hydroxykynurenamine + dioxygen <-> NH4(+) + H2O + hydrogen peroxide + quinoline-4,6-diol  (intracellular)
   Genes: Mmcs_1556

7. 3-Hydroxykynurenamine:oxygen oxidoreductase(deaminating)(flavin-containing) (MNXR54910_i), EC 1.4.3.4
   dioxygen + 3-Hydroxykynurenamine <-> NH4(+) + hydrogen peroxide + quinoline-4,8-diol  (intracellular)
   Genes: Mmcs_1556

8. 5-Hydroxytryptamine:oxygen oxidoreductase(deaminating)(flavin-containing) (MNXR276_i), EC 1.4.3.21, 1.4.3.22, 1.4.3.4
   H(+) + H2O + serotonin + dioxygen <-> H(+) + (5-hydroxyindol-3-yl)acetaldehyde + NH4(+) + hydrogen peroxide  (intracellular)
   Genes: Mmcs_1556 or MetaCyc_GHQ8_2014_MONOMER or MetaCyc_GHQ8_1566_MONOMER

9. 5-Hydroxyindoleacetaldehyde:NAD+ oxidoreductase (MNXR275_i), EC 1.2.1.3
   2 H(+) + NADH(2-) + (5-hydroxyindol-3-yl)acetate <-> (5-hydroxyindol-3-yl)acetaldehyde + H2O + NAD(+)  (intracellular)
   Genes: Mmcs_0090 or Mmcs_0627 or Mmcs_1270 or Mmcs_4395 or Mmcs_4578 or MetaCyc_GHQ8_632_MONOMER or MetaCyc_GHQ8_1648_MONOMER

10. 5-hydroxyindoleacetaldehyde:oxygen oxidoreductase (MNXR274_i), EC 1.2.3.1
   H(+) + (5-hydroxyindol-3-yl)acetate + hydrogen peroxide <-> (5-hydroxyindol-3-yl)acetaldehyde + H2O + dioxygen  (intracellular)
   Genes: Mmcs_0090 or Mmcs_0627 or Mmcs_1270 or Mmcs_4395 or Mmcs_4578

11. R02670 (MNXR46091_i), EC 1.11.1.21, 1.11.1.6
   2 H(+) + 2 hydrogen peroxide + 2 superoxide + Cinnavalininate <-> 2 3-hydroxyanthranilate + 4 dioxygen  (intracellular)
   Genes: Mmcs_5060 or Mmcs_2682

12. Tryptamine:oxygen oxidoreductase(deaminating) (MNXR5148_i), EC 1.4.3.21, 1.4.3.22, 1.4.3.4
   H(+) + H2O + dioxygen + tryptaminium <-> H(+) + NH4(+) + hydrogen peroxide + indole-3-acetaldehyde  (intracellular)
   Genes: Mmcs_1556 or MetaCyc_GHQ8_2014_MONOMER or MetaCyc_GHQ8_1566_MONOMER

13. Acetyl-CoA:acetyl-CoA C-acetyltransferase (MNXR341_i), EC 2.3.1.16, 2.3.1.9
   CoA + acetoacetyl-CoA(4-) <-> 2 acetyl-CoA(4-)  (intracellular)
   Genes: Mmcs_0241 or Mmcs_1517 or Mmcs_1758 or Mmcs_1769 or Mmcs_2792 or Mmcs_3099 or Mmcs_3224 or Mmcs_3796 or Mmcs_3864 or Mmcs_4152 or Mmcs_4325 or Mmcs_4493 or Mmcs_4636 or Mmcs_4678 or Mmcs_4690

14. Glutaryl-CoA:(acceptor) 2,3-oxidoreductase (decarboxylating) (MNXR58248_i), EC 1.3.8.6, 1.3.99.7
   CO(2) + crotonoyl-CoA(4-) + a reduced electron-transfer flavoprotein <-> Electron-transferring flavoprotein + glutaryl-CoA(5-)  (intracellular)
   Genes: Mmcs_4147

15. R04293 (MNXR4558_i)
   H2O + quinolinate(2-) <-> cis,cis-2-amino-3-(3-oxoprop-1-enyl)but-2-enedioate  (intracellular)

Genes: Mmcs_4492, Mmcs_0637, Mmcs_0615, Mmcs_0911, Mmcs_0976, Mmcs_0978, Mmcs_1771, Mmcs_1858, Mmcs_2088, Mmcs_2445, Mmcs_3623, Mmcs_4070, Mmcs_4155, Mmcs_4156, Mmcs_4309, Mmcs_4399, Mmcs_4431, Mmcs_4607, Mmcs_4628, Mmcs_4683, Mmcs_4986, MetaCyc_GHQ8_181_MONOMER, MetaCyc_GHQ8_1776_MONOMER, MetaCyc_GHQ8_1777_MONOMER, MetaCyc_GHQ8_1778_MONOMER, MetaCyc_GHQ8_1780_MONOMER, MetaCyc_GHQ8_1911_MONOMER, MetaCyc_GHQ8_2682_MONOMER, MetaCyc_GHQ8_2778_MONOMER, MetaCyc_GHQ8_3236_MONOMER, MetaCyc_GHQ8_3572_MONOMER, MetaCyc_GHQ8_3800_MONOMER, MetaCyc_GHQ8_3855_MONOMER, MetaCyc_GHQ8_4445_MONOMER, Mmcs_0241, Mmcs_1517, Mmcs_1758, Mmcs_1769, Mmcs_2792, Mmcs_3099, Mmcs_3224, Mmcs_3796, Mmcs_3864, Mmcs_4152, Mmcs_4325, Mmcs_4493, Mmcs_4636, Mmcs_4678, Mmcs_4690, Mmcs_4147, Mmcs_5060, Mmcs_2682, Mmcs_1556, MetaCyc_GHQ8_2014_MONOMER, MetaCyc_GHQ8_1566_MONOMER, Mmcs_0090, Mmcs_0627, Mmcs_1270, Mmcs_4395, Mmcs_4578, MetaCyc_GHQ8_632_MONOMER, MetaCyc_GHQ8_1648_MONOMER, Mmcs_1995, Mmcs_2705, Mmcs_3451, Mmcs_5150, MetaCyc_GHQ8_2782_MONOMER, MetaCyc_GHQ8_5353_MONOMER, MetaCyc_GHQ8_1853_MONOMER, MetaCyc_GHQ8_2009_MONOMER, MetaCyc_GHQ8_2723_MONOMER, MetaCyc_GHQ8_3483_MONOMER, MetaCyc_GHQ8_5210_MONOMER, MetaCyc_GHQ8_653_MONOMER